One subsystem of Lactobacillus plantarum strain Nizo2484 (Tjmoutinho/Lactobacillus), a genome-scale metabolic model of Lactiplantibacillus plantarum: 109 reactions and 127 genes.
The model file names no subsystems; reactions are grouped by the subsystem or pathway that their identifiers have in BiGG, VMH, KEGG or MetaCyc, so a group may be only a fragment of its pathway.

1. hydrogenase (ubiquinone-8: 2 protons), EC 1.18.99.1
   2 H+ [cytosol] + H2 [cytosol] + Ubiquinone-8 [cytosol] → 2 H+ [extracellular] + Ubiquinol-8 [cytosol]
   Genes: 1590_._203_._peg_._765

2. L-methionine R-oxide transport via ABC system
   H2O [cytosol] + ATP [cytosol] + L-methionine R-oxide [extracellular] → ADP [cytosol] + Phosphate [cytosol] + H+ [cytosol] + L-methionine R-oxide [cytosol]
   Genes: (1590_._203_._peg_._1088 or 1590_._203_._peg_._2663 or 1590_._203_._peg_._337) and (1590_._203_._peg_._1090 or 1590_._203_._peg_._2664 or 1590_._203_._peg_._338)

3. Lead (Pb+2) ABC transporter
   H2O [cytosol] + ATP [cytosol] + Pb [cytosol] → ADP [cytosol] + Phosphate [cytosol] + H+ [cytosol] + Pb [extracellular]
   Genes: 1590_._203_._peg_._1391 or 1590_._203_._peg_._1421 or 1590_._203_._peg_._2975

4. glycine transport in/out via proton symport, EC 2.A.3.1.-
   Glycine [extracellular] + H+ [extracellular] ⇌ Glycine [cytosol] + H+ [cytosol]
   Genes: 1590_._203_._peg_._1401 or 1590_._203_._peg_._2569 or 1590_._203_._peg_._279

5. oligopeptide-transporting ATPase, EC 3.6.3.23, 3.A.1.5.-
   H2O [cytosol] + ATP [cytosol] + L-alanylglycine [extracellular] → ADP [cytosol] + Phosphate [cytosol] + H+ [cytosol] + L-alanylglycine [cytosol]
   Genes: (1590_._203_._peg_._1760 or 1590_._203_._peg_._835) or (1590_._203_._peg_._1758 or 1590_._203_._peg_._837) or (1590_._203_._peg_._1759 or 1590_._203_._peg_._836) or (1590_._203_._peg_._1674 or 1590_._203_._peg_._1695 or 1590_._203_._peg_._1756 or 1590_._203_._peg_._2206 or 1590_._203_._peg_._2411 or 1590_._203_._peg_._2412 or 1590_._203_._peg_._2504 or 1590_._203_._peg_._3387 or 1590_._203_._peg_._839)

6. Dipeptide transport via ABC system (ala-thr), EC 3.A.1.5.-
   H2O [cytosol] + ATP [cytosol] + ala-L-Thr-L [extracellular] → ADP [cytosol] + Phosphate [cytosol] + H+ [cytosol] + ala-L-Thr-L [cytosol]
   Genes: (1590_._203_._peg_._1760 or 1590_._203_._peg_._835) or (1590_._203_._peg_._1758 or 1590_._203_._peg_._837) or (1590_._203_._peg_._1759 or 1590_._203_._peg_._836) or (1590_._203_._peg_._1674 or 1590_._203_._peg_._1695 or 1590_._203_._peg_._1756 or 1590_._203_._peg_._2206 or 1590_._203_._peg_._2411 or 1590_._203_._peg_._2412 or 1590_._203_._peg_._2504 or 1590_._203_._peg_._3387 or 1590_._203_._peg_._839)

7. Dipeptide transport via ABC system (ala-glu), EC 3.A.1.5.-
   H2O [cytosol] + ATP [cytosol] + ala-L-glu-L [extracellular] → ADP [cytosol] + Phosphate [cytosol] + H+ [cytosol] + ala-L-glu-L [cytosol]
   Genes: (1590_._203_._peg_._1760 or 1590_._203_._peg_._835) or (1590_._203_._peg_._1758 or 1590_._203_._peg_._837) or (1590_._203_._peg_._1759 or 1590_._203_._peg_._836) or (1590_._203_._peg_._1674 or 1590_._203_._peg_._1695 or 1590_._203_._peg_._1756 or 1590_._203_._peg_._2206 or 1590_._203_._peg_._2411 or 1590_._203_._peg_._2412 or 1590_._203_._peg_._2504 or 1590_._203_._peg_._3387 or 1590_._203_._peg_._839)

8. salicin transport via PEP:Pyr PTS
   Phosphoenolpyruvate [cytosol] + Salicin [extracellular] ⇌ Pyruvate [cytosol] + Salicin-6P [cytosol]
   Genes: (1590_._203_._peg_._1535 or 1590_._203_._peg_._1539 or 1590_._203_._peg_._2113) and (1590_._203_._peg_._1535 or 1590_._203_._peg_._1539 or 1590_._203_._peg_._2113) and (1590_._203_._peg_._1535 or 1590_._203_._peg_._1539 or 1590_._203_._peg_._2113 or 1590_._203_._peg_._647) and 1590_._203_._peg_._1890

9. D-glucosamine transport via PEP:Pyr PTS
   Phosphoenolpyruvate [cytosol] + GLUM [extracellular] ⇌ Pyruvate [cytosol] + D-Glucosamine phosphate [cytosol]
   Genes: 1590_._203_._peg_._1890

10. D-fructose transport via PEP:Pyr PTS
   Phosphoenolpyruvate [cytosol] + D-Fructose [extracellular] ⇌ Pyruvate [cytosol] + D-fructose-1-phosphate [cytosol]
   Genes: 1590_._203_._peg_._1890 and 1590_._203_._peg_._3258 and 1590_._203_._peg_._3258 and 1590_._203_._peg_._3258

11. mannitol transport via PEP:Pyr PTS
   Phosphoenolpyruvate [cytosol] + D-Mannitol [extracellular] ⇌ Pyruvate [cytosol] + D-mannitol-1-phosphate [cytosol]
   Genes: 1590_._203_._peg_._1890 and 1590_._203_._peg_._2383 and 1590_._203_._peg_._2385 and 1590_._203_._peg_._2385

12. maltose transport via PEP:Pyr PTS
   Phosphoenolpyruvate [cytosol] + Maltose [extracellular] ⇌ Pyruvate [cytosol] + maltose-6-phosphate [cytosol]
   Genes: 1590_._203_._peg_._1890

13. sucrose transport via PEP:Pyr PTS
   Phosphoenolpyruvate [cytosol] + Sucrose [extracellular] ⇌ Pyruvate [cytosol] + 6-Phosphosucrose [cytosol]
   Genes: (1590_._203_._peg_._2423 or 1590_._203_._peg_._785) and (1590_._203_._peg_._2423 or 1590_._203_._peg_._785) and 1590_._203_._peg_._1890

14. Galactitol transport via PEP:Pyr PTS
   Phosphoenolpyruvate [cytosol] + Dulcose [extracellular] ⇌ Pyruvate [cytosol] + Galactitol 1-phosphate [cytosol]
   Genes: (1590_._203_._peg_._1557 or 1590_._203_._peg_._1599) and 1590_._203_._peg_._1558 and 1590_._203_._peg_._1890

15. N-Acetyl-D-glucosamine transport via PEP:Pyr PTS
   Phosphoenolpyruvate [cytosol] + N-Acetyl-D-glucosamine [extracellular] ⇌ Pyruvate [cytosol] + N-Acetyl-D-glucosamine 6-phosphate [cytosol]
   Genes: (1590_._203_._peg_._1845 or 1590_._203_._peg_._2902) and (1590_._203_._peg_._1845 or 1590_._203_._peg_._2902) and 1590_._203_._peg_._1890

16. arbutin transport via PEP:Pyr PTS
   Phosphoenolpyruvate [cytosol] + Ursin [extracellular] ⇌ Pyruvate [cytosol] + Arbutin-6P [cytosol]
   Genes: (1590_._203_._peg_._1535 or 1590_._203_._peg_._1539 or 1590_._203_._peg_._2113) and (1590_._203_._peg_._1535 or 1590_._203_._peg_._1539 or 1590_._203_._peg_._2113) and (1590_._203_._peg_._1535 or 1590_._203_._peg_._1539 or 1590_._203_._peg_._2113 or 1590_._203_._peg_._647) and 1590_._203_._peg_._1890

17. D-sorbitol transport via PEP:Pyr PTS
   Phosphoenolpyruvate [cytosol] + Sorbitol [extracellular] ⇌ Pyruvate [cytosol] + Sorbitol 6-phosphate [cytosol]
   Genes: (1590_._203_._peg_._1616 or 1590_._203_._peg_._1647) and 1590_._203_._peg_._1645 and 1590_._203_._peg_._1890

18. D-mannose transport via PEP:Pyr PTS
   Phosphoenolpyruvate [cytosol] + D-Mannose [extracellular] ⇌ Pyruvate [cytosol] + D-mannose-6-phosphate [cytosol]
   Genes: 1590_._203_._peg_._949 or ((1590_._203_._peg_._945 or 1590_._203_._peg_._946 or 1590_._203_._peg_._951) and (1590_._203_._peg_._945 or 1590_._203_._peg_._946 or 1590_._203_._peg_._951) and 1590_._203_._peg_._1890 and 1590_._203_._peg_._950)

19. D-glucose transport via PEP:Pyr PTS
   D-Glucose [extracellular] + Phosphoenolpyruvate [cytosol] ⇌ Pyruvate [cytosol] + D-glucose-6-phosphate [cytosol]
   Genes: 1590_._203_._peg_._1890

20. trehalose transport via PEP:Pyr PTS
   Phosphoenolpyruvate [cytosol] + TRHL [extracellular] ⇌ Pyruvate [cytosol] + Trehalose 6-phosphate [cytosol]
   Genes: (1590_._203_._peg_._1767 or 1590_._203_._peg_._2355 or 1590_._203_._peg_._2356 or 1590_._203_._peg_._805) and (1590_._203_._peg_._1767 or 1590_._203_._peg_._2355 or 1590_._203_._peg_._2356 or 1590_._203_._peg_._805) and 1590_._203_._peg_._1890

21. cellobiose transport via PEP:Pyr PTS
   Phosphoenolpyruvate [cytosol] + CELB [extracellular] ⇌ Pyruvate [cytosol] + cellobiose 6-phoshate [cytosol]
   Genes: ((1590_._203_._peg_._1207 or 1590_._203_._peg_._648) and (1590_._203_._peg_._1530 or 1590_._203_._peg_._2335 or 1590_._203_._peg_._2372 or 1590_._203_._peg_._2937 or 1590_._203_._peg_._3317 or 1590_._203_._peg_._3320 or 1590_._203_._peg_._646 or 1590_._203_._peg_._740)) or (1590_._203_._peg_._1208 or 1590_._203_._peg_._2936 or 1590_._203_._peg_._647)

22. Cadmium-translocating P-type ATPase, EC 3.6.3.3, 3.6.3.46, 3.A.3.-.-
   H2O [cytosol] + ATP [cytosol] + Cd2+ [cytosol] → ADP [cytosol] + Phosphate [cytosol] + H+ [cytosol] + Cd2+ [extracellular]
   Genes: 1590_._203_._peg_._1391 or 1590_._203_._peg_._1421 or 1590_._203_._peg_._2975

23. ATP phosphohydrolase (glycerol-3-phosphate-importing), EC 3.6.3.20, 7.6.2.j
   H2O [cytosol] + ATP [cytosol] + Glycerol-3-phosphate [extracellular] → ADP [cytosol] + Phosphate [cytosol] + H+ [cytosol] + Glycerol-3-phosphate [cytosol]
   Genes: 1590_._203_._peg_._1147 or 1590_._203_._peg_._1148

24. H2Ot5
   H2O [cytosol] → H2O [extracellular]

25. Na+/glutamate symport
   L-Glutamate [extracellular] + Na+ [extracellular] ⇌ L-Glutamate [cytosol] + Na+ [cytosol]
   Genes: 1590_._203_._peg_._1275

26. L-arabinose transport via proton symport
   H+ [extracellular] + L-Arabinose [extracellular] ⇌ H+ [cytosol] + L-Arabinose [cytosol]
   Genes: 1590_._203_._peg_._1567

27. oligopeptide-transporting ATPase, EC 3.6.3.23, 3.A.1.5.-
   H2O [cytosol] + ATP [cytosol] + Cys-Gly [extracellular] → ADP [cytosol] + Phosphate [cytosol] + H+ [cytosol] + Cys-Gly [cytosol]
   Genes: (1590_._203_._peg_._1760 or 1590_._203_._peg_._835) or (1590_._203_._peg_._1758 or 1590_._203_._peg_._837) or (1590_._203_._peg_._1759 or 1590_._203_._peg_._836) or (1590_._203_._peg_._1674 or 1590_._203_._peg_._1695 or 1590_._203_._peg_._1756 or 1590_._203_._peg_._2206 or 1590_._203_._peg_._2411 or 1590_._203_._peg_._2412 or 1590_._203_._peg_._2504 or 1590_._203_._peg_._3387 or 1590_._203_._peg_._839)

28. D-gluconate transport via proton symport, reversible
   H+ [extracellular] + GLCN [extracellular] ⇌ H+ [cytosol] + GLCN [cytosol]
   Genes: 1590_._203_._peg_._1745

29. Ammonia transport via diffusion
   NH3 [extracellular] ⇌ NH3 [cytosol]
   Genes: 1590_._203_._peg_._1101

30. iron (II) transport via ABC system
   H2O [cytosol] + ATP [cytosol] + Fe2+ [extracellular] → ADP [cytosol] + Phosphate [cytosol] + H+ [cytosol] + Fe2+ [cytosol]
   Genes: 1590_._203_._peg_._593

31. oligopeptide-transporting ATPase, EC 3.6.3.23, 3.A.1.5.-
   H2O [cytosol] + ATP [cytosol] + Gly-Met [extracellular] → ADP [cytosol] + Phosphate [cytosol] + H+ [cytosol] + Gly-Met [cytosol]
   Genes: (1590_._203_._peg_._1760 or 1590_._203_._peg_._835) or (1590_._203_._peg_._1758 or 1590_._203_._peg_._837) or (1590_._203_._peg_._1759 or 1590_._203_._peg_._836) or (1590_._203_._peg_._1674 or 1590_._203_._peg_._1695 or 1590_._203_._peg_._1756 or 1590_._203_._peg_._2206 or 1590_._203_._peg_._2411 or 1590_._203_._peg_._2412 or 1590_._203_._peg_._2504 or 1590_._203_._peg_._3387 or 1590_._203_._peg_._839)

32. phosphate-transporting ATPase, EC 3.6.3.27, 3.A.1.7.-, 7.3.2.1
   H2O [cytosol] + ATP [cytosol] + Phosphate [extracellular] ⇌ ADP [cytosol] + 2 Phosphate [cytosol] + H+ [cytosol]
   Genes: (1590_._203_._peg_._2243 or 1590_._203_._peg_._2244) and (1590_._203_._peg_._2247 or 1590_._203_._peg_._2257) and 1590_._203_._peg_._2245 and 1590_._203_._peg_._2246

33. nonpolar-amino-acid-transporting ATPase, EC 3.6.3.22
   H2O [cytosol] + ATP [cytosol] + L-Methionine [extracellular] → ADP [cytosol] + Phosphate [cytosol] + L-Methionine [cytosol] + H+ [cytosol]
   Genes: (1590_._203_._peg_._1088 or 1590_._203_._peg_._2663 or 1590_._203_._peg_._337) and (1590_._203_._peg_._1090 or 1590_._203_._peg_._2664 or 1590_._203_._peg_._338)

34. cytochrome oxidase bo3 (ubiquinol-8: 2.5 protons)
   0.5 O2 [cytosol] + 2.5 H+ [cytosol] + Ubiquinol-8 [cytosol] → H2O [cytosol] + 2.5 H+ [extracellular] + Ubiquinone-8 [cytosol]
   Genes: 1590_._203_._peg_._764 and 1590_._203_._peg_._765

35. Choline ABC transport
   H2O [cytosol] + ATP [cytosol] + Choline sulfate [extracellular] → ADP [cytosol] + Phosphate [cytosol] + H+ [cytosol] + Choline sulfate [cytosol]
   Genes: 1590_._203_._peg_._461

36. zinc transport via ABC system, EC 3.A.1.15.-, 7.2.2.s
   H2O [cytosol] + ATP [cytosol] + Zn2+ [extracellular] → ADP [cytosol] + Phosphate [cytosol] + Zn2+ [cytosol] + H+ [cytosol]
   Genes: 1590_._203_._peg_._3343

37. choline transport via ABC system
   H2O [cytosol] + ATP [cytosol] + Choline [extracellular] → ADP [cytosol] + Phosphate [cytosol] + H+ [cytosol] + Choline [cytosol]
   Genes: 1590_._203_._peg_._461

38. oligopeptide-transporting ATPase, EC 3.6.3.23, 3.A.1.5.-
   H2O [cytosol] + ATP [cytosol] + ala-L-asp-L [extracellular] → ADP [cytosol] + Phosphate [cytosol] + H+ [cytosol] + ala-L-asp-L [cytosol]
   Genes: (1590_._203_._peg_._1760 or 1590_._203_._peg_._835) or (1590_._203_._peg_._1758 or 1590_._203_._peg_._837) or (1590_._203_._peg_._1759 or 1590_._203_._peg_._836) or (1590_._203_._peg_._1674 or 1590_._203_._peg_._1695 or 1590_._203_._peg_._1756 or 1590_._203_._peg_._2206 or 1590_._203_._peg_._2411 or 1590_._203_._peg_._2412 or 1590_._203_._peg_._2504 or 1590_._203_._peg_._3387 or 1590_._203_._peg_._839)

39. Gly-Phe ABC transporters, EC 3.A.1.5.-
   H2O [cytosol] + ATP [cytosol] + Gly-Phe [extracellular] → ADP [cytosol] + Phosphate [cytosol] + H+ [cytosol] + Gly-Phe [cytosol]
   Genes: (1590_._203_._peg_._1760 or 1590_._203_._peg_._835) or (1590_._203_._peg_._1758 or 1590_._203_._peg_._837) or (1590_._203_._peg_._1759 or 1590_._203_._peg_._836) or (1590_._203_._peg_._1674 or 1590_._203_._peg_._1695 or 1590_._203_._peg_._1756 or 1590_._203_._peg_._2206 or 1590_._203_._peg_._2411 or 1590_._203_._peg_._2412 or 1590_._203_._peg_._2504 or 1590_._203_._peg_._3387 or 1590_._203_._peg_._839)

40. D-serine transport via proton symport, EC 2.A.3.1.-
   H+ [extracellular] + D-Serine [extracellular] ⇌ H+ [cytosol] + D-Serine [cytosol]
   Genes: 1590_._203_._peg_._1401 or 1590_._203_._peg_._2569 or 1590_._203_._peg_._279

41. SERt2, EC 2.A.42.-.-
   L-Serine [extracellular] + H+ [extracellular] ⇌ L-Serine [cytosol] + H+ [cytosol]
   Genes: (1590_._203_._peg_._1401 or 1590_._203_._peg_._2569 or 1590_._203_._peg_._279) or 1590_._203_._peg_._3359

42. D-xylose transport in via proton symport
   H+ [extracellular] + Xylose [extracellular] ⇌ H+ [cytosol] + Xylose [cytosol]
   Genes: 1590_._203_._peg_._1567 or (1590_._203_._peg_._1079 or 1590_._203_._peg_._2029)

43. D-methionine transport via ABC system, EC 7.4.2.j
   H2O [cytosol] + ATP [cytosol] + D-Methionine [extracellular] → ADP [cytosol] + Phosphate [cytosol] + H+ [cytosol] + D-Methionine [cytosol]
   Genes: (1590_._203_._peg_._1088 or 1590_._203_._peg_._2663 or 1590_._203_._peg_._337) and (1590_._203_._peg_._1090 or 1590_._203_._peg_._2664 or 1590_._203_._peg_._338)

44. Butyro-betaine ABC transport
   H2O [cytosol] + ATP [cytosol] + Butyro-betaine [extracellular] → ADP [cytosol] + Phosphate [cytosol] + H+ [cytosol] + Butyro-betaine [cytosol]
   Genes: (1590_._203_._peg_._1118 or 1590_._203_._peg_._2295) and (1590_._203_._peg_._1118 or 1590_._203_._peg_._2296) and (1590_._203_._peg_._1119 or 1590_._203_._peg_._2297)

45. Gly-Cys ABC transporters, EC 3.A.1.5.-
   H2O [cytosol] + ATP [cytosol] + Gly-Cys [extracellular] → ADP [cytosol] + Phosphate [cytosol] + H+ [cytosol] + Gly-Cys [cytosol]
   Genes: (1590_._203_._peg_._1760 or 1590_._203_._peg_._835) or (1590_._203_._peg_._1758 or 1590_._203_._peg_._837) or (1590_._203_._peg_._1759 or 1590_._203_._peg_._836) or (1590_._203_._peg_._1674 or 1590_._203_._peg_._1695 or 1590_._203_._peg_._1756 or 1590_._203_._peg_._2206 or 1590_._203_._peg_._2411 or 1590_._203_._peg_._2412 or 1590_._203_._peg_._2504 or 1590_._203_._peg_._3387 or 1590_._203_._peg_._839)

46. Xanthine ion-coupled transport, EC 2.A.40.-.-
   H+ [extracellular] + XAN [extracellular] ⇌ H+ [cytosol] + XAN [cytosol]
   Genes: 1590_._203_._peg_._3035

47. oligopeptide-transporting ATPase, EC 3.6.3.23, 3.A.1.5.-
   H2O [cytosol] + ATP [cytosol] + Gly-Gln [extracellular] → ADP [cytosol] + Phosphate [cytosol] + H+ [cytosol] + Gly-Gln [cytosol]
   Genes: (1590_._203_._peg_._1760 or 1590_._203_._peg_._835) or (1590_._203_._peg_._1758 or 1590_._203_._peg_._837) or (1590_._203_._peg_._1759 or 1590_._203_._peg_._836) or (1590_._203_._peg_._1674 or 1590_._203_._peg_._1695 or 1590_._203_._peg_._1756 or 1590_._203_._peg_._2206 or 1590_._203_._peg_._2411 or 1590_._203_._peg_._2412 or 1590_._203_._peg_._2504 or 1590_._203_._peg_._3387 or 1590_._203_._peg_._839)

48. allantoin transport in via proton symport
   H+ [extracellular] + Allantoin [extracellular] ⇌ H+ [cytosol] + Allantoin [cytosol]
   Genes: 1590_._203_._peg_._1429

49. riboflavin transport in via proton symport
   H+ [extracellular] + Riboflavin [extracellular] ⇌ H+ [cytosol] + Riboflavin [cytosol]
   Genes: 1590_._203_._peg_._215

50. D-alanine transport via proton symport, EC 2.A.3.1.-
   H+ [extracellular] + D-Alanine [extracellular] ⇌ H+ [cytosol] + D-Alanine [cytosol]
   Genes: (1590_._203_._peg_._1401 or 1590_._203_._peg_._2569 or 1590_._203_._peg_._279) or (1590_._203_._peg_._1401 or 1590_._203_._peg_._2569 or 1590_._203_._peg_._279)

51. D-galactose transport in via proton symport
   H+ [extracellular] + Galactose [extracellular] ⇌ H+ [cytosol] + Galactose [cytosol]
   Genes: 1590_._203_._peg_._1567

52. cytosine transport in via proton symport
   H+ [extracellular] + Cytosine [extracellular] ⇌ H+ [cytosol] + Cytosine [cytosol]
   Genes: 1590_._203_._peg_._1429

53. Na+/malate symporter
   L-Malate [extracellular] + Na+ [extracellular] ⇌ L-Malate [cytosol] + Na+ [cytosol]
   Genes: 1590_._203_._peg_._1928 or 1590_._203_._peg_._2534

54. a-ketoglutarate/malate translocator, extracellular
   2-Oxoglutarate [cytosol] + L-Malate [extracellular] ⇌ 2-Oxoglutarate [extracellular] + L-Malate [cytosol]
   Genes: 1590_._203_._peg_._1939

55. Transport of a-ketoglutarate, extracellular, EC 2.A.1.6.-
   2-Oxoglutarate [extracellular] + H+ [extracellular] ⇌ 2-Oxoglutarate [cytosol] + H+ [cytosol]
   Genes: 1590_._203_._peg_._1928 or 1590_._203_._peg_._2534

56. Maltose permease MAL31, EC 2.A.56.-.-
   H+ [extracellular] + L-Malate [extracellular] ⇌ H+ [cytosol] + L-Malate [cytosol]
   Genes: 1590_._203_._peg_._1928 or 1590_._203_._peg_._2534

57. Thiamine transporter
   H+ [extracellular] + Thiamin [extracellular] ⇌ H+ [cytosol] + Thiamin [cytosol]
   Genes: 1590_._203_._peg_._1429

58. L-lactate reversible transport via proton symport
   H+ [extracellular] + L-Lactate [extracellular] ⇌ H+ [cytosol] + L-Lactate [cytosol]
   Genes: 1590_._203_._peg_._276

59. L-lysine reversible transport via proton symport
   L-Lysine [extracellular] + H+ [extracellular] ⇌ L-Lysine [cytosol] + H+ [cytosol]
   Genes: 1590_._203_._peg_._2004

60. Glycine betaine transport via ABC system, EC 3.A.1.12.-
   H2O [cytosol] + ATP [cytosol] + BET [extracellular] → ADP [cytosol] + Phosphate [cytosol] + H+ [cytosol] + BET [cytosol]
   Genes: ((1590_._203_._peg_._1118 or 1590_._203_._peg_._2295) and (1590_._203_._peg_._1118 or 1590_._203_._peg_._2296) and (1590_._203_._peg_._1119 or 1590_._203_._peg_._2297)) or (1590_._203_._peg_._1119 or 1590_._203_._peg_._2297)

61. Gly-Try ABC transporters, EC 3.A.1.5.-
   H2O [cytosol] + ATP [cytosol] + Gly-Tyr [extracellular] → ADP [cytosol] + Phosphate [cytosol] + H+ [cytosol] + Gly-Tyr [cytosol]
   Genes: (1590_._203_._peg_._1760 or 1590_._203_._peg_._835) or (1590_._203_._peg_._1758 or 1590_._203_._peg_._837) or (1590_._203_._peg_._1759 or 1590_._203_._peg_._836) or (1590_._203_._peg_._1674 or 1590_._203_._peg_._1695 or 1590_._203_._peg_._1756 or 1590_._203_._peg_._2206 or 1590_._203_._peg_._2411 or 1590_._203_._peg_._2412 or 1590_._203_._peg_._2504 or 1590_._203_._peg_._3387 or 1590_._203_._peg_._839)

62. ATP phosphohydrolase (ferric-ion-transporting), EC 3.6.3.30, 7.2.2.e
   H2O [cytosol] + ATP [cytosol] + fe3 [extracellular] → ADP [cytosol] + Phosphate [cytosol] + H+ [cytosol] + fe3 [cytosol]

63. Proton sodium antiport
   H+ [cytosol] + Na+ [extracellular] ⇌ H+ [extracellular] + Na+ [cytosol]
   Genes: (1590_._203_._peg_._1268 or 1590_._203_._peg_._2554 or 1590_._203_._peg_._3287) or (1590_._203_._peg_._2098 or 1590_._203_._peg_._2176 or 1590_._203_._peg_._3064 or 1590_._203_._peg_._3113) or (1590_._203_._peg_._2098 or 1590_._203_._peg_._2176 or 1590_._203_._peg_._3064 or 1590_._203_._peg_._3113)

64. Nitrate reductase (Menaquinol-8)
   2 H+ [cytosol] + Nitrate [cytosol] + Menaquinol 8 [cytosol] ⇌ H2O [cytosol] + 2 H+ [extracellular] + Nitrite [cytosol] + Menaquinone 8 [cytosol]
   Genes: 1590_._203_._peg_._560 and 1590_._203_._peg_._561 and 1590_._203_._peg_._562 and 1590_._203_._peg_._563

65. manganese transport in via proton symport, EC 2.A.55.-.-
   Mn2+ [extracellular] + H+ [extracellular] → Mn2+ [cytosol] + H+ [cytosol]
   Genes: 1590_._203_._peg_._1171 or 1590_._203_._peg_._2345 or 1590_._203_._peg_._2922

66. cobalt transport in/out via permease (no H+)
   Co2+ [cytosol] ⇌ Co2+ [extracellular]
   Genes: 1590_._203_._peg_._3168

67. Nitrate reductase (Ubiquinol-8), EC 1.7.99.4
   2 H+ [cytosol] + Nitrate [cytosol] + Ubiquinol-8 [cytosol] → H2O [cytosol] + 2 H+ [extracellular] + Nitrite [cytosol] + Ubiquinone-8 [cytosol]
   Genes: 1590_._203_._peg_._560 and 1590_._203_._peg_._561 and 1590_._203_._peg_._562 and 1590_._203_._peg_._563

68. arsenobetaine transport in via ABC system
   H2O [cytosol] + ATP [cytosol] + ARSENOBETAINE [extracellular] → ADP [cytosol] + Phosphate [cytosol] + H+ [cytosol] + ARSENOBETAINE [cytosol]
   Genes: (1590_._203_._peg_._1118 or 1590_._203_._peg_._2295) and (1590_._203_._peg_._1118 or 1590_._203_._peg_._2296) and (1590_._203_._peg_._1119 or 1590_._203_._peg_._2297)

69. L-methionine S-oxide transport via ABC system
   H2O [cytosol] + ATP [cytosol] + L-Methionine S-oxide [extracellular] → ADP [cytosol] + Phosphate [cytosol] + H+ [cytosol] + L-Methionine S-oxide [cytosol]
   Genes: (1590_._203_._peg_._1088 or 1590_._203_._peg_._2663 or 1590_._203_._peg_._337) and (1590_._203_._peg_._1090 or 1590_._203_._peg_._2664 or 1590_._203_._peg_._338)

70. Mercury (Hg+2) ABC transporter
   H2O [cytosol] + ATP [cytosol] + Hg2+ [cytosol] → ADP [cytosol] + Phosphate [cytosol] + H+ [cytosol] + Hg2+ [extracellular]
   Genes: 1590_._203_._peg_._1391 or 1590_._203_._peg_._1421 or 1590_._203_._peg_._2975

71. oligopeptide-transporting ATPase, EC 3.6.3.23, 3.A.1.5.-
   H2O [cytosol] + ATP [cytosol] + Ala-Leu [extracellular] → ADP [cytosol] + Phosphate [cytosol] + H+ [cytosol] + Ala-Leu [cytosol]
   Genes: (1590_._203_._peg_._1760 or 1590_._203_._peg_._835) or (1590_._203_._peg_._1758 or 1590_._203_._peg_._837) or (1590_._203_._peg_._1759 or 1590_._203_._peg_._836) or (1590_._203_._peg_._1674 or 1590_._203_._peg_._1695 or 1590_._203_._peg_._1756 or 1590_._203_._peg_._2206 or 1590_._203_._peg_._2411 or 1590_._203_._peg_._2412 or 1590_._203_._peg_._2504 or 1590_._203_._peg_._3387 or 1590_._203_._peg_._839)

72. oligopeptide-transporting ATPase, EC 3.6.3.23
   H2O [cytosol] + ATP [cytosol] + gly-asp-L [extracellular] → ADP [cytosol] + Phosphate [cytosol] + H+ [cytosol] + gly-asp-L [cytosol]
   Genes: (1590_._203_._peg_._1760 or 1590_._203_._peg_._835) or (1590_._203_._peg_._1758 or 1590_._203_._peg_._837) or (1590_._203_._peg_._1759 or 1590_._203_._peg_._836) or (1590_._203_._peg_._1674 or 1590_._203_._peg_._1695 or 1590_._203_._peg_._1756 or 1590_._203_._peg_._2206 or 1590_._203_._peg_._2411 or 1590_._203_._peg_._2412 or 1590_._203_._peg_._2504 or 1590_._203_._peg_._3387 or 1590_._203_._peg_._839)

73. cytochrome oxidase bd (menaquinol-8: 2 protons)
   0.5 O2 [cytosol] + 2 H+ [cytosol] + Menaquinol 8 [cytosol] → H2O [cytosol] + 2 H+ [extracellular] + Menaquinone 8 [cytosol]
   Genes: 1590_._203_._peg_._765 or 1590_._203_._peg_._764

74. monosaccharide-transporting ATPase, EC 3.6.3.17
   H2O [cytosol] + ATP [cytosol] + D-Ribose [extracellular] → ADP [cytosol] + Phosphate [cytosol] + H+ [cytosol] + D-Ribose [cytosol]
   Genes: 1590_._203_._peg_._1651

75. Hypoxanthine ion-coupled transport
   H+ [extracellular] + HYXN [extracellular] ⇌ H+ [cytosol] + HYXN [cytosol]
   Genes: 1590_._203_._peg_._2145 or 1590_._203_._peg_._3033

76. Crotono-betaine ABC transport
   H2O [cytosol] + ATP [cytosol] + crotonobetaine [extracellular] → ADP [cytosol] + Phosphate [cytosol] + H+ [cytosol] + crotonobetaine [cytosol]
   Genes: (1590_._203_._peg_._1118 or 1590_._203_._peg_._2295) and (1590_._203_._peg_._1118 or 1590_._203_._peg_._2296) and (1590_._203_._peg_._1119 or 1590_._203_._peg_._2297)

77. Dipeptide transport via ABC system (gly-pro-L), EC 3.A.1.5.-
   H2O [cytosol] + ATP [cytosol] + gly-pro-L [extracellular] → ADP [cytosol] + Phosphate [cytosol] + H+ [cytosol] + gly-pro-L [cytosol]
   Genes: (1590_._203_._peg_._1760 or 1590_._203_._peg_._835) or (1590_._203_._peg_._1758 or 1590_._203_._peg_._837) or (1590_._203_._peg_._1759 or 1590_._203_._peg_._836) or (1590_._203_._peg_._1674 or 1590_._203_._peg_._1695 or 1590_._203_._peg_._1756 or 1590_._203_._peg_._2206 or 1590_._203_._peg_._2411 or 1590_._203_._peg_._2412 or 1590_._203_._peg_._2504 or 1590_._203_._peg_._3387 or 1590_._203_._peg_._839)

78. Gly-Leu ABC transporters, EC 3.A.1.5.-
   H2O [cytosol] + ATP [cytosol] + Gly-Leu [extracellular] → ADP [cytosol] + Phosphate [cytosol] + H+ [cytosol] + Gly-Leu [cytosol]
   Genes: (1590_._203_._peg_._1760 or 1590_._203_._peg_._835) or (1590_._203_._peg_._1758 or 1590_._203_._peg_._837) or (1590_._203_._peg_._1759 or 1590_._203_._peg_._836) or (1590_._203_._peg_._1674 or 1590_._203_._peg_._1695 or 1590_._203_._peg_._1756 or 1590_._203_._peg_._2206 or 1590_._203_._peg_._2411 or 1590_._203_._peg_._2412 or 1590_._203_._peg_._2504 or 1590_._203_._peg_._3387 or 1590_._203_._peg_._839)

79. Biotin ABC transporter
   H2O [cytosol] + ATP [cytosol] + BIOT [extracellular] → ADP [cytosol] + Phosphate [cytosol] + H+ [cytosol] + BIOT [cytosol]
   Genes: 1590_._203_._peg_._1084

80. ABC-type manganese permease complex, EC 3.6.3.35, 3.A.1.15.-, 7.2.2.c
   H2O [cytosol] + ATP [cytosol] + Mn2+ [extracellular] → ADP [cytosol] + Phosphate [cytosol] + Mn2+ [cytosol] + H+ [cytosol]
   Genes: 1590_._203_._peg_._1931 and 1590_._203_._peg_._1932 and 1590_._203_._peg_._1933

81. O2 transport via diffusion
   O2 [extracellular] ⇌ O2 [cytosol]

82. Dipeptide transport via ABC system (gly-glu)
   H2O [cytosol] + ATP [cytosol] + gly-glu-L [extracellular] → ADP [cytosol] + Phosphate [cytosol] + H+ [cytosol] + gly-glu-L [cytosol]
   Genes: (1590_._203_._peg_._1760 or 1590_._203_._peg_._835) or (1590_._203_._peg_._1758 or 1590_._203_._peg_._837) or (1590_._203_._peg_._1759 or 1590_._203_._peg_._836) or (1590_._203_._peg_._1674 or 1590_._203_._peg_._1695 or 1590_._203_._peg_._1756 or 1590_._203_._peg_._2206 or 1590_._203_._peg_._2411 or 1590_._203_._peg_._2412 or 1590_._203_._peg_._2504 or 1590_._203_._peg_._3387 or 1590_._203_._peg_._839)

83. oligopeptide-transporting ATPase, EC 3.6.3.23, 3.A.1.5.-
   H2O [cytosol] + ATP [cytosol] + Ala-Gln [extracellular] → ADP [cytosol] + Phosphate [cytosol] + H+ [cytosol] + Ala-Gln [cytosol]
   Genes: (1590_._203_._peg_._1760 or 1590_._203_._peg_._835) or (1590_._203_._peg_._1758 or 1590_._203_._peg_._837) or (1590_._203_._peg_._1759 or 1590_._203_._peg_._836) or (1590_._203_._peg_._1674 or 1590_._203_._peg_._1695 or 1590_._203_._peg_._1756 or 1590_._203_._peg_._2206 or 1590_._203_._peg_._2411 or 1590_._203_._peg_._2412 or 1590_._203_._peg_._2504 or 1590_._203_._peg_._3387 or 1590_._203_._peg_._839)

84. Uracil permease, EC 2.A.40.-.-
   H+ [extracellular] + Uracil [extracellular] ⇌ H+ [cytosol] + Uracil [cytosol]
   Genes: 1590_._203_._peg_._1429 or 1590_._203_._peg_._2681

85. ATP phosphohydrolase (polar-amino-acid-importing), EC 3.6.3.21, 7.4.2.1
   H2O [cytosol] + ATP [cytosol] + L-Glutamine [extracellular] → ADP [cytosol] + Phosphate [cytosol] + L-Glutamine [cytosol] + H+ [cytosol]
   Genes: 1590_._203_._peg_._2119

86. Dipeptide transport via ABC system (met-ala), EC 3.A.1.5.-
   H2O [cytosol] + ATP [cytosol] + met-L-ala-L [extracellular] → ADP [cytosol] + Phosphate [cytosol] + H+ [cytosol] + met-L-ala-L [cytosol]
   Genes: (1590_._203_._peg_._1760 or 1590_._203_._peg_._835) or (1590_._203_._peg_._1758 or 1590_._203_._peg_._837) or (1590_._203_._peg_._1759 or 1590_._203_._peg_._836) or (1590_._203_._peg_._1674 or 1590_._203_._peg_._1695 or 1590_._203_._peg_._1756 or 1590_._203_._peg_._2206 or 1590_._203_._peg_._2411 or 1590_._203_._peg_._2412 or 1590_._203_._peg_._2504 or 1590_._203_._peg_._3387 or 1590_._203_._peg_._839)

87. Dipeptide transport via ABC system (gly-asn), EC 3.A.1.5.-
   H2O [cytosol] + ATP [cytosol] + gly-asn-L [extracellular] → ADP [cytosol] + Phosphate [cytosol] + H+ [cytosol] + gly-asn-L [cytosol]
   Genes: (1590_._203_._peg_._1760 or 1590_._203_._peg_._835) or (1590_._203_._peg_._1758 or 1590_._203_._peg_._837) or (1590_._203_._peg_._1759 or 1590_._203_._peg_._836) or (1590_._203_._peg_._1674 or 1590_._203_._peg_._1695 or 1590_._203_._peg_._1756 or 1590_._203_._peg_._2206 or 1590_._203_._peg_._2411 or 1590_._203_._peg_._2412 or 1590_._203_._peg_._2504 or 1590_._203_._peg_._3387 or 1590_._203_._peg_._839)

88. Potassium uptake, EC 1.A.1.-.-
   K+ [extracellular] ⇌ K+ [cytosol]
   Genes: 1590_._203_._peg_._2588

89. oligopeptide-transporting ATPase, EC 3.6.3.23, 3.A.1.5.-
   H2O [cytosol] + ATP [cytosol] + Ala-His [extracellular] → ADP [cytosol] + Phosphate [cytosol] + H+ [cytosol] + Ala-His [cytosol]
   Genes: (1590_._203_._peg_._1760 or 1590_._203_._peg_._835) or (1590_._203_._peg_._1758 or 1590_._203_._peg_._837) or (1590_._203_._peg_._1759 or 1590_._203_._peg_._836) or (1590_._203_._peg_._1674 or 1590_._203_._peg_._1695 or 1590_._203_._peg_._1756 or 1590_._203_._peg_._2206 or 1590_._203_._peg_._2411 or 1590_._203_._peg_._2412 or 1590_._203_._peg_._2504 or 1590_._203_._peg_._3387 or 1590_._203_._peg_._839)

90. thiamine transport via ABC system, EC 7.6.2.p
   H2O [cytosol] + ATP [cytosol] + Thiamin [extracellular] → ADP [cytosol] + Phosphate [cytosol] + H+ [cytosol] + Thiamin [cytosol]
   Genes: 1590_._203_._peg_._2395 and 1590_._203_._peg_._2396

91. Myo-inositol transporter 1
   H+ [extracellular] + L-Inositol [extracellular] ⇌ H+ [cytosol] + L-Inositol [cytosol]
   Genes: 1590_._203_._peg_._1607

92. CO2 transporter via diffusion
   CO2 [extracellular] ⇌ CO2 [cytosol]

93. Branched chain amino acid:H+ symporter (Isoleucine)
   H+ [extracellular] + L-Isoleucine [extracellular] → H+ [cytosol] + L-Isoleucine [cytosol]

94. folate transport via proton simport
   H+ [extracellular] + Folate [extracellular] → H+ [cytosol] + Folate [cytosol]

95. chlorideion transport out via diffusion
   Cl- [extracellular] → Cl- [cytosol]

96. Octadecanoate transport via proton symport
   H+ [extracellular] + ocdca [extracellular] → H+ [cytosol] + ocdca [cytosol]

97. ATP-dependent permease AUS1
   Lanosterol [extracellular] → Lanosterol [cytosol]

98. spermidine transport via ABC system, EC 3.6.3.31
   H2O [cytosol] + ATP [cytosol] + Spermidine [extracellular] → ADP [cytosol] + Phosphate [cytosol] + H+ [cytosol] + Spermidine [cytosol]

99. NMN permease
   Nicotinamide ribonucleotide [extracellular] → Nicotinamide ribonucleotide [cytosol]

100. Menaquinone transport
   Menaquinone 7 [extracellular] → Menaquinone 7 [cytosol]

101. sulfate transport in via proton symport, EC 2.A.53.-.-
   Sulfate [extracellular] + H+ [extracellular] → Sulfate [cytosol] + H+ [cytosol]

102. Heme transport via ABC system
   H2O [cytosol] + ATP [cytosol] + Heme [extracellular] → ADP [cytosol] + Phosphate [cytosol] + Heme [cytosol] + H+ [cytosol]

103. L-valine transport in via proton symport
   H+ [extracellular] + L-Valine [extracellular] → H+ [cytosol] + L-Valine [cytosol]

104. calcium transport in/out via proton antiporter, EC 2.A.19.-.-
   Ca2+ [extracellular] + H+ [cytosol] → Ca2+ [cytosol] + H+ [extracellular]

105. Pantothenate sodium symporter
   PAN [extracellular] + Na+ [extracellular] → PAN [cytosol] + Na+ [cytosol]

106. Copper transport via ABC system
   H2O [cytosol] + ATP [cytosol] + Cu2+ [extracellular] → ADP [cytosol] + Phosphate [cytosol] + Cu2+ [cytosol] + H+ [cytosol]
   Genes: 1590_._203_._peg_._1391 or 1590_._203_._peg_._1421 or 1590_._203_._peg_._2975

107. Copper-transporting ATPase, EC 3.6.3.-, 3.6.3.4, 3.A.3.-.-
   H2O [cytosol] + ATP [cytosol] + Cu2+ [cytosol] → ADP [cytosol] + Phosphate [cytosol] + Cu2+ [extracellular] + H+ [cytosol]
   Genes: 1590_._203_._peg_._1391 or 1590_._203_._peg_._1421 or 1590_._203_._peg_._2975

108. Mg2+-importing ATPase, EC 3.6.3.2, 7.2.2.m
   H2O [cytosol] + ATP [cytosol] + Mg [extracellular] → ADP [cytosol] + Phosphate [cytosol] + H+ [cytosol] + Mg [cytosol]

109. magnesium transport in/out via permease (no H+), EC 1.A.35.-.-
   Mg [cytosol] ⇌ Mg [extracellular]
   Genes: 1590_._203_._peg_._3168

Subsystem: Transport